One carbon pool by folate in Candidatus Carsonella ruddii HC isolate Thao2000
Subsystem of Path2Models BMID000000142720, a genome-scale metabolic model of Candidatus Carsonella ruddii HC isolate Thao2000. It holds 7 reactions and 3 genes.
The model assigns no subsystems; reactions are grouped by the KEGG pathway of their KEGG reaction, so a group may be only a fragment of its pathway. Arrows are two-way because the pipeline did not curate directions.

reaction | equation | compartment | EC | gene rule | PMID
MNXR2619_i: 5,10-Methylenetetrahydrofolate:glycine hydroxymethyltransferase | (6R)-5,10-methylenetetrahydrofolate + H2O + glycine <=> L-serine + (6S)-5,6,7,8-tetrahydrofolate | intracellular | 2.1.2.1 | A353_RS00150 [A353_032] | -
MNXR3495_i: 5-Methyltetrahydrofolate:L-homocysteine S-methyltransferase | L-methionine zwitterion + (6S)-5,6,7,8-tetrahydrofolate <=> homocysteine zwitterion + 5-methyltetrahydrofolate(2-) | intracellular | 2.1.1.13, 2.1.1.14 | A353_RS00115 [A353_025] | -
MNXR3645_i: 5-methyltetrahydrofolate:NADP+ oxidoreductase | H(+) + (6R)-5,10-methylenetetrahydrofolate + NADPH <=> 5-methyltetrahydrofolate(2-) + NADP(+) | intracellular | 1.5.1.20, 1.7.99.5 | A353_RS00070 [A353_015] | -
MNXR3644_i: 5-methyltetrahydrofolate:NAD+ oxidoreductase | H(+) + NADH(2-) + (6R)-5,10-methylenetetrahydrofolate <=> 5-methyltetrahydrofolate(2-) + NAD(+) | intracellular | 1.5.1.20 | A353_RS00070 [A353_015] | -
MNXR8683_i: 5-methyltetrahydrofolate:ferredoxin oxidoreductase | 2 H(+) + 2 reduced ferredoxin + (6R)-5,10-methylenetetrahydrofolate <=> 2 oxidized ferredoxin + 5-methyltetrahydrofolate(2-) | intracellular | 1.5.7.1 | A353_RS00070 [A353_015] | -
MNXR14750_i: 5,10-Methylenetetrahydrofolate:D-alanine 2-hydroxymethyltransferase | D-alanine zwitterion + (6R)-5,10-methylenetetrahydrofolate + H2O <=> 2-methylserine zwitterion + (6S)-5,6,7,8-tetrahydrofolate | intracellular | 2.1.2.7 | A353_RS00150 [A353_032] | -
MNXR55550_i: S-aminomethyldihydrolipoylprotein:(6S)-tetrahydrofolate aminomethyltransferase (ammonia-forming) | NH4(+) + dihydrolipoylprotein + (6R)-5,10-methylenetetrahydrofolate <=> (6S)-5,6,7,8-tetrahydrofolate + S(8)-aminomethyldihydrolipoylprotein | intracellular | 2.1.2.10 | A353_RS00150 [A353_032] | -